m9-EX_glcn_e:7.44Context_Model (extrevaro/e-merlin): Alanine and Aspartate Metabolism
Organism: Pseudomonas putida KT2440
9 reactions and 14 genes.
The model file names no subsystems; reactions are grouped by the subsystem or pathway that their identifiers have in BiGG, VMH, KEGG or MetaCyc, so a group may be only a fragment of its pathway.

1. L-asparaginase, EC 3.5.1.1, 3.5.1.38, 3.5.5.4
   L-Asparagine + H2O -> L-Aspartate + Ammonium  (periplasm)
   Genes: PP_2453

2. Alanine racemase, EC 5.1.1.1
   L-Alanine <-> D-Alanine  (cytosol)
   Genes: PP_3722 or PP_5269

3. D-Amino acid dehydrogenase, EC 1.4.99.1
   D-Alanine + FAD + H2O -> FADH2 + Ammonium + Pyruvate  (cytosol)
   Genes: PP_4434 or PP_5270

4. L-alanine transaminase, EC 2.6.1.2
   L-Alanine + 2-Oxoglutarate <-> L-Glutamate + Pyruvate  (cytosol)
   Genes: PP_0817 or PP_1872

5. Aspartate transaminase, EC 2.6.1.1
   2-Oxoglutarate + L-Aspartate <-> L-Glutamate + Oxaloacetate  (cytosol)
   Genes: PP_1972 or PP_3721

6. L-asparaginase, EC 3.5.1.1, 3.5.1.38, 3.5.5.4
   L-Asparagine + H2O -> L-Aspartate + Ammonium  (cytosol)
   Genes: PP_0495 or PP_1160

7. Asparagine synthase (glutamine-hydrolysing), EC 6.3.5.4
   ATP C10H12N5O13P3 + L-Aspartate + L-Glutamine + H2O -> AMP C10H12N5O7P + L-Asparagine + L-Glutamate + H+ + Diphosphate  (cytosol)
   Genes: PP_1750

8. L-aspartate oxidase, EC 1.4.3.16, 1.4.3.2
   L-Aspartate + H2O + O2 -> Hydrogen peroxide + Oxaloacetate + Ammonium  (cytosol)
   Genes: PP_1426

9. L-aspartase, EC 4.3.1.1
   L-Aspartate -> Fumarate + Ammonium  (cytosol)
   Genes: PP_5338